Pelagibacter ubique HTCC1062 SEED model (ModelSEED/ProjectNotebooks): Methylglyoxal Metabolism
Organism: Candidatus Pelagibacter ubique HTCC1062
4 reactions and 4 genes.

1. (S)-Lactaldehyde:NADP+ oxidoreductase (rxn01618), EC 1.2.1.49
   NADP + L-Lactaldehyde <=> NADPH + H+ + 2-Oxopropanal  (cytosol)
   Genes: peg.681

2. (R)-S-Lactoylglutathione methylglyoxal-lyase (isomerizing) (rxn01834), EC 4.4.1.5
   (R)-S-Lactoylglutathione <=> GSH + 2-Oxopropanal  (cytosol)
   Genes: peg.138

3. (S)-lactaldehyde:NAD+ oxidoreductase (rxn01053), EC 1.2.1.22
   H2O + NAD + L-Lactaldehyde <=> NADH + 2 H+ + L-Lactate  (cytosol)
   Genes: peg.467

4. S-(2-Hydroxyacyl)glutathione hydrolase (rxn01274), EC 3.1.2.6
   H2O + (R)-S-Lactoylglutathione => GSH + H+ + D-Lactate  (cytosol)
   Genes: peg.1119